One subsystem of Model Exported from COBRA Toolbox (hongzhonglu/yeast_GEM_multi_omics_analysis), a genome-scale metabolic model of Saccharomyces cerevisiae S288C: 10 reactions and 10 genes.

- 2-dehydropantoate + H+ + NADPH → (R)-pantoate + NADP(+) in the cytoplasm. 2-dehydropantoate 2-reductase, encoded by PAN5.
- (R)-pantoate + ATP + beta-alanine → (R)-pantothenate + AMP + diphosphate + H+ in the cytoplasm. pantothenate synthase, encoded by PAN6.
- (R)-pantothenate + ATP → (R)-4'-phosphopantothenic acid + ADP + H+ in the cytoplasm. pantothenate kinase, encoded by CAB1.
- (R)-4'-phosphopantothenic acid + CTP + L-cysteine → CMP + diphosphate + H+ + N-[(R)-4-phosphonopantothenoyl]-L-cysteine in the cytoplasm. phosphopantothenate-cysteine ligase, encoded by CAB2.
- H+ + N-[(R)-4-phosphonopantothenoyl]-L-cysteine → carbon dioxide + pantetheine 4'-phosphate in the cytoplasm. phosphopantothenoylcysteine decarboxylase, encoded by CAB3 and SIS2 and VHS3.
- ATP + H+ + pantetheine 4'-phosphate → 3'-dephospho-CoA + diphosphate in the cytoplasm. pantetheine-phosphate adenylyltransferase, encoded by CAB4.
- 3'-dephospho-CoA + ATP → ADP + coenzyme A + H+ in the cytoplasm. dephospho-CoA kinase, encoded by CAB5.
- 3-methyl-2-oxobutanoate + 5,10-methylenetetrahydrofolate + H2O → 2-dehydropantoate + THF in the cytoplasm. 3-methyl-2-oxobutanoate hydroxymethyltransferase, encoded by ECM31.
- ATP + H+ + pantetheine 4'-phosphate → 3'-dephospho-CoA + diphosphate in the cytoplasm. panthetheine-phosphate adenylyltransferase, no gene assigned.
- 3'-dephospho-CoA + ATP → ADP + coenzyme A + H+ in the cytoplasm. dephospho-CoA kinase, encoded by CAB5.

Genes: PAN5, ECM31, CAB5, CAB4, CAB1, PAN6, CAB2, CAB3, SIS2, VHS3

Subsystem: Pantothenate and coa biosynthesis